Biosynthesis of secondary metabolites - Agrobacterium tumefaciens Ach5 (part 3 of 3)
KEGG pathway atf01110
Organism: Agrobacterium tumefaciens Ach5 (Prokaryotes > Bacteria > Alphaproteobacteria > Agrobacterium)
Projected from a reference pathway through KEGG orthologs, so not all of it need apply to this organism.

## Further reactions
* 2-Polyprenyl-6-methoxyphenol <=> 2-Polyprenyl-6-methoxy-1,4-benzoquinone. 2-Polyprenyl-6-methoxyphenol + Oxygen <=> 2-Polyprenyl-6-methoxy-1,4-benzoquinone + H2O (R08773, EC 1.14.13.-). Catalysed by 2-octaprenyl-6-methoxyphenol hydroxylase: ubiH.
* 2-Polyprenyl-6-methoxy-1,4-benzoquinone <=> 2-Polyprenyl-3-methyl-6-methoxy-1,4-benzoquinone. 2-Polyprenyl-6-methoxy-1,4-benzoquinone + S-Adenosyl-L-methionine <=> 2-Polyprenyl-3-methyl-6-methoxy-1,4-benzoquinone + S-Adenosyl-L-homocysteine (R08774). Catalysed by demethylmenaquinone methyltransferase / 2-methoxy-6-polyprenyl-1,4-benzoquinol methylase: ubiE.
* 2-Polyprenyl-3-methyl-6-methoxy-1,4-benzoquinone <=> 2-Polyprenyl-3-methyl-5-hydroxy-6-methoxy-1,4-benzoquinone. 2-Polyprenyl-3-methyl-6-methoxy-1,4-benzoquinone + Reduced acceptor + Oxygen <=> 2-Polyprenyl-3-methyl-5-hydroxy-6-methoxy-1,4-benzoquinone + Acceptor + H2O (R08775, EC 1.14.13.-). Catalysed by 3-demethoxyubiquinol 3-hydroxylase: Ach5_07240.
* D-Fructose 1,6-bisphosphate <=> Glycerone phosphate + D-Glyceraldehyde 3-phosphate (R01068, EC 4.1.2.13). Catalysed by fructose-bisphosphate aldolase, class I: Ach5_35300.
* D-Glyceraldehyde 3-phosphate <=> Glycerone phosphate (R01015, EC 5.3.1.1). Catalysed by triosephosphate isomerase (TIM): tpiA (Ach5_15520).
* D-Glyceraldehyde 3-phosphate <=> 3-Phospho-D-glyceroyl phosphate. D-Glyceraldehyde 3-phosphate + Orthophosphate + NAD+ <=> 3-Phospho-D-glyceroyl phosphate + NADH + H+ (R01061, EC 1.2.1.12). Catalysed by glyceraldehyde 3-phosphate dehydrogenase (phosphorylating): gapA (Ach5_35260).
* D-Glyceraldehyde 3-phosphate + D-Fructose 6-phosphate <=> D-Erythrose 4-phosphate + D-Xylulose 5-phosphate. D-Fructose 6-phosphate + D-Glyceraldehyde 3-phosphate <=> D-Erythrose 4-phosphate + D-Xylulose 5-phosphate (R01067, EC 2.2.1.1). Catalysed by transketolase: tktA (Ach5_35250).
* D-Glyceraldehyde 3-phosphate + Sedoheptulose 7-phosphate <=> D-Xylulose 5-phosphate + D-Ribose 5-phosphate. Sedoheptulose 7-phosphate + D-Glyceraldehyde 3-phosphate <=> D-Ribose 5-phosphate + D-Xylulose 5-phosphate (R01641, EC 2.2.1.1). Catalysed by transketolase: tktA.
* D-Ribose 5-phosphate <=> 5-Phospho-alpha-D-ribose 1-diphosphate. ATP + D-Ribose 5-phosphate <=> AMP + 5-Phospho-alpha-D-ribose 1-diphosphate (R01049, EC 2.7.6.1). Catalysed by ribose-phosphate pyrophosphokinase: prsA (Ach5_20950).
* D-Ribose 5-phosphate <=> D-Ribulose 5-phosphate (R01056, EC 5.3.1.6). Catalysed by ribose 5-phosphate isomerase A: rpiA (Ach5_15450).
* D-Glyceraldehyde 3-phosphate + Sedoheptulose 7-phosphate <=> D-Erythrose 4-phosphate + D-Fructose 6-phosphate. Sedoheptulose 7-phosphate + D-Glyceraldehyde 3-phosphate <=> D-Erythrose 4-phosphate + D-Fructose 6-phosphate (R08575, EC 2.2.1.2). Catalysed by transaldolase: talB (Ach5_41620).
* D-Fructose 6-phosphate <=> D-Fructose 1,6-bisphosphate. Diphosphate + D-Fructose 6-phosphate <=> Orthophosphate + D-Fructose 1,6-bisphosphate (R00764, EC 2.7.1.90). Catalysed by diphosphate-dependent phosphofructokinase: pfp (Ach5_20010).
* 2-Oxoadipate <=> Glutaryl-CoA. 2-Oxoadipate + CoA + NAD+ <=> Glutaryl-CoA + CO2 + NADH + H+ (R01933, EC 1.2.1.-). Catalysed by dihydrolipoyl dehydrogenase: lpdA; 2-oxoglutarate dehydrogenase E2 component (dihydrolipoamide succinyltransferase): sucB.
* Glutaryl-CoA <=> Crotonoyl-CoA. Glutaryl-CoA + Electron-transferring flavoprotein <=> Crotonoyl-CoA + Reduced electron-transferring flavoprotein + CO2 (R02488, EC 1.3.8.6). Catalysed by glutaryl-CoA dehydrogenase: gcdH (Ach5_41170).
* Indole <=> L-Tryptophan. L-Serine + Indole <=> L-Tryptophan + H2O (R00674, EC 4.2.1.20). Catalysed by tryptophan synthase alpha chain: trpA; tryptophan synthase beta chain: trpB.
* Shikimate <=> 3-Dehydroshikimate. Shikimate + PQQ <=> 3-Dehydroshikimate + PQQH2 (R02415, EC 1.1.5.8). Catalysed by quinate dehydrogenase (quinone): Ach5_32060.
* L-Arginine <=> Urea + L-Ornithine. L-Arginine + H2O <=> L-Ornithine + Urea (R00551, EC 3.5.3.1). Catalysed by arginase: arcA (Ach5_37890).
* Agmatine <=> Putrescine. Agmatine + H2O <=> Putrescine + Urea (R01157, EC 3.5.3.11). Catalysed by agmatinase: speB (Ach5_11530), speB (Ach5_37290).
* Propanoyl-CoA <=> (S)-Methylmalonyl-CoA. ATP + Propanoyl-CoA + HCO3- <=> ADP + Orthophosphate + (S)-Methylmalonyl-CoA (R01859, EC 6.4.1.3). Catalysed by propionyl-CoA carboxylase alpha subunit: pccA (Ach5_34290); propionyl-CoA carboxylase beta subunit: pccB (Ach5_34330); acetyl-CoA/propionyl-CoA/long-chain acyl-CoA carboxylase, biotin carboxylase, biotin carboxyl carrier protein: Ach5_36930.
* Prephenate <=> 3-(4-Hydroxyphenyl)pyruvate. Prephenate + NAD+ <=> 3-(4-Hydroxyphenyl)pyruvate + CO2 + NADH + H+ (R01728, EC 1.3.1.12). Catalysed by cyclohexadieny/prephenate dehydrogenase: tyrC.
* Isocitrate <=> Oxalosuccinate. Isocitrate + NADP+ <=> Oxalosuccinate + NADPH + H+ (R01899, EC 1.1.1.42). Catalysed by isocitrate dehydrogenase: icdA (Ach5_17910).
* Oxalosuccinate <=> 2-Oxoglutarate. Oxalosuccinate <=> 2-Oxoglutarate + CO2 (R00268, EC 1.1.1.42). Catalysed by isocitrate dehydrogenase: icdA.
* (S)-Malate <=> Oxaloacetate. (S)-Malate + Quinone <=> Oxaloacetate + Hydroquinone (R00361, EC 1.1.5.4). Catalysed by malate dehydrogenase (quinone): mqo (Ach5_07290).
* (S)-Malate <=> Fumarate. (S)-Malate <=> Fumarate + H2O (R01082, EC 4.2.1.2). Catalysed by fumarate hydratase, class II: fumC (Ach5_15480).
* D-Glucose 1-phosphate <=> alpha-D-Glucose 6-phosphate (R00959, EC 5.4.2.2). Catalysed by phosphoglucomutase: exoC (Ach5_38540).
* alpha-D-Glucose 6-phosphate <=> beta-D-Glucose 6-phosphate (R02739, EC 5.3.1.9). Catalysed by glucose-6-phosphate isomerase: pgi (Ach5_03770).
* beta-D-Glucose 6-phosphate <=> D-Glucono-1,5-lactone 6-phosphate. beta-D-Glucose 6-phosphate + NADP+ <=> D-Glucono-1,5-lactone 6-phosphate + NADPH + H+ (R02736, EC 1.1.1.363, 1.1.1.49). Catalysed by glucose-6-phosphate 1-dehydrogenase: zwf (Ach5_05240), Ach5_28590.
* D-Glucono-1,5-lactone 6-phosphate <=> 6-Phospho-D-gluconate. D-Glucono-1,5-lactone 6-phosphate + H2O <=> 6-Phospho-D-gluconate (R02035, EC 3.1.1.31). Catalysed by 6-phosphogluconolactonase: pgl (Ach5_05230).
* 6-Phospho-D-gluconate <=> D-Ribulose 5-phosphate. 6-Phospho-D-gluconate + NADP+ <=> D-Ribulose 5-phosphate + CO2 + NADPH + H+ (R01528, EC 1.1.1.44). Catalysed by 6-phosphogluconate dehydrogenase: gntZ (Ach5_14750), Ach5_28600.
* 6-Phospho-D-gluconate <=> D-Ribulose 5-phosphate. 6-Phospho-D-gluconate + NAD+ <=> D-Ribulose 5-phosphate + CO2 + NADH + H+ (R10221, EC 1.1.1.343). Catalysed by 6-phosphogluconate dehydrogenase: gntZ, Ach5_28600.
* beta-D-Glucose 6-phosphate <=> D-Glucono-1,5-lactone 6-phosphate. beta-D-Glucose 6-phosphate + NAD+ <=> D-Glucono-1,5-lactone 6-phosphate + NADH + H+ (R10907, EC 1.1.1.363). Catalysed by glucose-6-phosphate 1-dehydrogenase: zwf, Ach5_28590.
* alpha-D-Glucose 6-phosphate <=> beta-D-Fructose 6-phosphate (R02740, EC 5.3.1.9). Catalysed by glucose-6-phosphate isomerase: pgi.
* alpha-D-Glucose 6-phosphate <=> D-Fructose 6-phosphate (R13199, EC 5.3.1.9). Catalysed by glucose-6-phosphate isomerase: pgi.
* D-Glucose 1-phosphate <=> D-Glucose 6-phosphate (R08639, EC 5.4.2.2). Catalysed by phosphoglucomutase: exoC.
* D-Glucose 6-phosphate <=> D-Glucose. ATP + D-Glucose <=> ADP + D-Glucose 6-phosphate (R00299, EC 2.7.1.2). Catalysed by glucokinase: glk (Ach5_01690).
* D-Glucose <=> D-Glucono-1,5-lactone. D-Glucose + Quinone <=> D-Glucono-1,5-lactone + Hydroquinone (R00305, EC 1.1.5.9). Catalysed by glucose dehydrogenase: Ach5_47680.
* D-Glucono-1,5-lactone <=> D-Gluconic acid. D-Glucono-1,5-lactone + H2O <=> D-Gluconic acid (R01519, EC 3.1.1.17). Catalysed by gluconolactonase: Ach5_38100.
* D-Gluconic acid <=> 6-Phospho-D-gluconate. ATP + D-Gluconic acid <=> ADP + 6-Phospho-D-gluconate (R01737, EC 2.7.1.12). Catalysed by gluconokinase: gntK (Ach5_01790).
* D-Glucose <=> D-Glucono-1,5-lactone. D-Glucose + Ubiquinone <=> D-Glucono-1,5-lactone + Ubiquinol (R06620, EC 1.1.5.2). Catalysed by quinoprotein glucose dehydrogenase: gcd (Ach5_39120).
* D-Glucose 6-phosphate <=> D-Fructose 6-phosphate (R00771, EC 5.3.1.9). Catalysed by glucose-6-phosphate isomerase: pgi.
* 1D-myo-Inositol 3-phosphate <=> myo-Inositol. 1D-myo-Inositol 3-phosphate + H2O <=> myo-Inositol + Orthophosphate (R01187, EC 3.1.3.25). Catalysed by myo-inositol-1(or 4)-monophosphatase: Ach5_06160, suhB (Ach5_35400), suhB (Ach5_40650), Ach5_40750, Ach5_42670.
* myo-Inositol <=> 2,4,6/3,5-Pentahydroxycyclohexanone. myo-Inositol + NAD+ <=> 2,4,6/3,5-Pentahydroxycyclohexanone + NADH + H+ (R01183, EC 1.1.1.18). Catalysed by myo-inositol 2-dehydrogenase / D-chiro-inositol 1-dehydrogenase: idhA (Ach5_37920), iolG (Ach5_42500), iolG (Ach5_50230).
* Starch <=> D-Glucose 1-phosphate. Starch + Orthophosphate <=> Amylose + D-Glucose 1-phosphate (R02111, EC 2.4.1.1). Catalysed by glycogen phosphorylase: glgP (Ach5_38580).
* Starch <=> Maltose + Dextrin. Starch <=> Dextrin + Maltose (R02112, EC 3.2.1.1). Catalysed by alpha-amylase: amyA (Ach5_36940).
* Maltodextrin <=> Maltose. Maltodextrin + H2O <=> Maltose (R11262, EC 3.2.1.1). Catalysed by alpha-amylase: amyA.
* L-Homoserine <=> O-Succinyl-L-homoserine. Succinyl-CoA + L-Homoserine <=> CoA + O-Succinyl-L-homoserine (R01777, EC 2.3.1.46). Catalysed by homoserine O-succinyltransferase/O-acetyltransferase: metA (Ach5_26030).
* Succinate <=> Succinyl-CoA. ATP + Succinate + CoA <=> ADP + Orthophosphate + Succinyl-CoA (R00405, EC 6.2.1.5). Catalysed by succinyl-CoA synthetase alpha subunit: sucD (Ach5_25220); succinyl-CoA synthetase beta subunit: sucC (Ach5_25230).
* Succinate <=> Fumarate. Quinone + Succinate <=> Hydroquinone + Fumarate (R02164, EC 1.3.5.1). Catalysed by succinate dehydrogenase flavoprotein subunit: sdhA (Ach5_25280); succinate dehydrogenase iron-sulfur subunit: sdhB (Ach5_25270); succinate dehydrogenase cytochrome b subunit: sdhC (Ach5_25300); succinate dehydrogenase membrane anchor subunit: sdhD (Ach5_25290).
* Succinate <=> Succinyl-CoA. Succinyl-CoA + Acetate <=> Acetyl-CoA + Succinate (R10343, EC 2.8.3.18). Catalysed by succinyl-CoA:acetate CoA-transferase: Ach5_03680.
* L-Threonine <=> Glycine. L-Threonine <=> Glycine + Acetaldehyde (R00751, EC 4.1.2.48). Catalysed by threonine aldolase: ald (Ach5_35760).
* L-Threonine <=> 2-Oxobutanoate. L-Threonine <=> 2-Oxobutanoate + Ammonia (R00996, EC 4.3.1.19). Catalysed by threonine dehydratase: ilvA, tdcB.
* Penicillin <=> Penicilloic acid. Penicillin + H2O <=> Penicilloic acid (R06363, EC 3.5.2.6). Catalysed by beta-lactamase class A: penP (Ach5_32280).
* Fe-coproporphyrin III <=> Coproporphyrin III. Fe-coproporphyrin III + 2 H+ <=> Coproporphyrin III + Fe2+ (R11329, EC 4.99.1.9). Catalysed by protoporphyrin/coproporphyrin ferrochelatase: hemH.
* Aminofructose 6-phosphate <=> Iminoerythrose 4-phosphate. Aminofructose 6-phosphate + D-Ribose 5-phosphate <=> Iminoerythrose 4-phosphate + Sedoheptulose 7-phosphate (R06590, EC 2.2.1.1). Catalysed by transketolase: tktA.
* Cadaverine <=> 5-Aminopentanal. Cadaverine + H2O + Oxygen <=> 5-Aminopentanal + Ammonia + Hydrogen peroxide (R06740, EC 1.4.3.21). Catalysed by primary-amine oxidase: tynA.
* AMP <=> ADP. ATP + AMP <=> 2 ADP (R00127, EC 2.7.4.3). Catalysed by adenylate kinase: adk (Ach5_18340).
* IMP <=> 1-(5'-Phosphoribosyl)-5-formamido-4-imidazolecarboxamide. IMP + H2O <=> 1-(5'-Phosphoribosyl)-5-formamido-4-imidazolecarboxamide (R01127, EC 3.5.4.10). Catalysed by phosphoribosylaminoimidazolecarboxamide formyltransferase / IMP cyclohydrolase: purH (Ach5_27060).
* IMP <=> Xanthosine 5'-phosphate. IMP + NAD+ + H2O <=> Xanthosine 5'-phosphate + NADH + H+ (R01130, EC 1.1.1.205). Catalysed by IMP dehydrogenase: guaB (Ach5_05450).
* Xanthosine 5'-phosphate <=> Xanthine. Xanthosine 5'-phosphate + Diphosphate <=> Xanthine + 5-Phospho-alpha-D-ribose 1-diphosphate (R02142, EC 2.4.2.22, 2.4.2.8). Catalysed by hypoxanthine phosphoribosyltransferase: hpt (Ach5_34510); xanthine phosphoribosyltransferase: gpt (Ach5_16580).
* Xanthosine 5'-phosphate <=> Xanthosine. Xanthosine 5'-phosphate + H2O <=> Xanthosine + Orthophosphate (R02719, EC 3.1.3.5). Catalysed by 5'/3'-nucleotidase: surE (Ach5_16310); 5'-nucleotidase / UDP-sugar diphosphatase: Ach5_35620.
* Xanthosine <=> Xanthine. Xanthosine + Orthophosphate <=> Xanthine + alpha-D-Ribose 1-phosphate (R02297, EC 2.4.2.1). Catalysed by purine-nucleoside phosphorylase: deoD (Ach5_01170).
* L-Asparagine <=> L-Aspartate. L-Asparagine + H2O <=> L-Aspartate + Ammonia (R00485, EC 3.5.1.1). Catalysed by L-asparaginase: ansA (Ach5_35840); L-asparaginase / beta-aspartyl-peptidase: asg (Ach5_32330).
* Sulfate <=> Adenylyl sulfate. ATP + Sulfate <=> Diphosphate + Adenylyl sulfate (R00529, EC 2.7.7.4). Catalysed by sulfate adenylyltransferase subunit 1: cysN (Ach5_07340); sulfate adenylyltransferase subunit 2: cysD (Ach5_07350).
* L-Asparagine <=> L-Aspartate. ATP + L-Aspartate + L-Glutamine + H2O <=> AMP + Diphosphate + L-Asparagine + L-Glutamate (R00578, EC 6.3.5.4). Catalysed by asparagine synthase (glutamine-hydrolysing): asnB (Ach5_40320).
* N-Acetylornithine <=> L-Ornithine. N-Acetylornithine + H2O <=> Acetate + L-Ornithine (R00669, EC 3.5.1.16). Catalysed by acetylornithine deacetylase: argE (Ach5_32590), argE (Ach5_46850).
* Ethanol <=> Acetaldehyde. Ethanol + NADP+ <=> Acetaldehyde + NADPH + H+ (R00746, EC 1.1.1.2). Catalysed by alcohol dehydrogenase (NADP+): Ach5_14990, Ach5_19070.
* Ethanol <=> Acetaldehyde. Ethanol + NAD+ <=> Acetaldehyde + NADH + H+ (R00754, EC 1.1.1.1). Catalysed by alcohol dehydrogenase: adh (Ach5_20330); S-(hydroxymethyl)glutathione dehydrogenase / alcohol dehydrogenase: adhC (Ach5_16000); alcohol dehydrogenase, propanol-preferring: adh (Ach5_20330), adhP (Ach5_05470).
* 5-Phosphoribosylamine <=> 5-Phospho-alpha-D-ribose 1-diphosphate. 5-Phosphoribosylamine + Diphosphate + L-Glutamate <=> L-Glutamine + 5-Phospho-alpha-D-ribose 1-diphosphate + H2O (R01072, EC 2.4.2.14). Catalysed by amidophosphoribosyltransferase: purF (Ach5_09940).
* L-Leucine <=> 4-Methyl-2-oxopentanoate. L-Leucine + H2O + NAD+ <=> 4-Methyl-2-oxopentanoate + Ammonia + NADH + H+ (R01088, EC 1.4.1.9). Catalysed by leucine dehydrogenase: Ach5_46860.
* L-Leucine <=> 4-Methyl-2-oxopentanoate. L-Leucine + 2-Oxoglutarate <=> 4-Methyl-2-oxopentanoate + L-Glutamate (R01090, EC 2.6.1.42). Catalysed by branched-chain amino acid aminotransferase: ilvE.
* Butanoyl-CoA <=> Crotonoyl-CoA. Butanoyl-CoA + FAD <=> FADH2 + Crotonoyl-CoA (R01175, EC 1.3.8.1, 1.3.8.7). Catalysed by butyryl-CoA dehydrogenase: mmgC (Ach5_33330); acyl-CoA dehydrogenase: acd (Ach5_24570).
* alpha-D-Glucose <=> beta-D-Glucose (R01602, EC 5.1.3.3). Catalysed by aldose 1-epimerase: Ach5_26040, Ach5_38620, Ach5_48050.
* beta-D-Glucose <=> beta-D-Glucose 6-phosphate. ATP + beta-D-Glucose <=> ADP + beta-D-Glucose 6-phosphate (R01600, EC 2.7.1.2). Catalysed by glucokinase: glk.
* beta-D-Glucose <=> beta-D-Glucose 6-phosphate. Polyphosphate + beta-D-Glucose <=> Polyphosphate + beta-D-Glucose 6-phosphate (R02187, EC 2.7.1.63). Catalysed by polyphosphate glucokinase: Ach5_28580.
* Apo-[acyl-carrier protein] <=> Acyl-carrier protein. CoA + Apo-[acyl-carrier protein] <=> Adenosine 3',5'-bisphosphate + Acyl-carrier protein (R01625, EC 2.7.8.7). Catalysed by holo-[acyl-carrier protein] synthase: acpS (Ach5_09510); enterobactin synthetase component D / holo-[acyl-carrier protein] synthase: Ach5_41000.
* alpha-D-Glucose <=> alpha-D-Glucose 6-phosphate. ATP + alpha-D-Glucose <=> ADP + alpha-D-Glucose 6-phosphate (R01786, EC 2.7.1.2). Catalysed by glucokinase: glk.
* (S)-3-Hydroxybutanoyl-CoA <=> Acetoacetyl-CoA. (S)-3-Hydroxybutanoyl-CoA + NAD+ <=> Acetoacetyl-CoA + NADH + H+ (R01975, EC 1.1.1.35). Catalysed by 3-hydroxyacyl-CoA dehydrogenase / enoyl-CoA hydratase / 3-hydroxybutyryl-CoA epimerase: fadB (Ach5_04300).
* alpha-D-Glucose <=> alpha-D-Glucose 6-phosphate. Polyphosphate + alpha-D-Glucose <=> Polyphosphate + alpha-D-Glucose 6-phosphate (R02189, EC 2.7.1.63). Catalysed by polyphosphate glucokinase: Ach5_28580.
* N-Acetylornithine <=> N-Acetyl-L-glutamate 5-semialdehyde. N-Acetylornithine + 2-Oxoglutarate <=> N-Acetyl-L-glutamate 5-semialdehyde + L-Glutamate (R02283, EC 2.6.1.11). Catalysed by acetylornithine/N-succinyldiaminopimelate aminotransferase: argD (Ach5_03980).
* Prunasin <=> Mandelonitrile. Prunasin + H2O <=> Mandelonitrile + D-Glucose (R02558, EC 3.2.1.21). Catalysed by beta-glucosidase: bgl.
* (R,R)-Butane-2,3-diol <=> (R)-Acetoin. (R,R)-Butane-2,3-diol + NAD+ <=> (R)-Acetoin + NADH + H+ (R02946, EC 1.1.1.4). Catalysed by (R,R)-butanediol dehydrogenase / meso-butanediol dehydrogenase / diacetyl reductase: Ach5_29300.
* Prunasin <=> Amygdalin. Prunasin + D-Glucose <=> Amygdalin + H2O (R02985, EC 3.2.1.21). Catalysed by beta-glucosidase: bgl.
* (S)-3-Hydroxybutanoyl-CoA <=> Crotonoyl-CoA. (S)-3-Hydroxybutanoyl-CoA <=> Crotonoyl-CoA + H2O (R03026, EC 4.2.1.17). Catalysed by enoyl-CoA hydratase: fadB (Ach5_02980); 3-hydroxyacyl-CoA dehydrogenase / enoyl-CoA hydratase / 3-hydroxybutyryl-CoA epimerase: fadB.
* (S)-2-Methylbutanoyl-CoA <=> 2-Methylbut-2-enoyl-CoA. (S)-2-Methylbutanoyl-CoA + Acceptor <=> 2-Methylbut-2-enoyl-CoA + Reduced acceptor (R03172, EC 1.3.8.1, 1.3.8.7). Catalysed by butyryl-CoA dehydrogenase: mmgC; acyl-CoA dehydrogenase: acd.
* Links (S)-2-Methylbutanoyl-CoA and CoA. (S)-2-Methylbutanoyl-CoA + Enzyme N6-(dihydrolipoyl)lysine <=> CoA + [Dihydrolipoyllysine-residue (2-methylpropanoyl)transferase] S-(2-methylbutanoyl)dihydrolipoyllysine (R03174, EC 2.3.1.168). Catalysed by 2-oxoisovalerate dehydrogenase E2 component (dihydrolipoyl transacylase): bkdB (Ach5_33300).
* (S,S)-Butane-2,3-diol <=> (S)-Acetoin. (S,S)-Butane-2,3-diol + NAD+ <=> (S)-Acetoin + NADH + H+ (R03707, EC 1.1.1.76). Catalysed by meso-butanediol dehydrogenase / (S,S)-butanediol dehydrogenase / diacetyl reductase: Ach5_46590.
* 5-Phosphoribosylamine <=> 5'-Phosphoribosylglycinamide. ATP + 5-Phosphoribosylamine + Glycine <=> ADP + Orthophosphate + 5'-Phosphoribosylglycinamide (R04144, EC 6.3.4.13). Catalysed by phosphoribosylamine---glycine ligase: purD (Ach5_05670).
* 5'-Phosphoribosylglycinamide <=> 5'-Phosphoribosyl-N-formylglycinamide. 10-Formyltetrahydrofolate + 5'-Phosphoribosylglycinamide <=> Tetrahydrofolate + 5'-Phosphoribosyl-N-formylglycinamide (R04325, EC 2.1.2.2). Catalysed by phosphoribosylglycinamide formyltransferase 1: purN (Ach5_10530).
* 5'-Phosphoribosyl-N-formylglycinamide <=> 2-(Formamido)-N1-(5'-phosphoribosyl)acetamidine. ATP + 5'-Phosphoribosyl-N-formylglycinamide + L-Glutamine + H2O <=> ADP + Orthophosphate + 2-(Formamido)-N1-(5'-phosphoribosyl)acetamidine + L-Glutamate (R04463, EC 6.3.5.3). Catalysed by phosphoribosylformylglycinamidine synthase subunit PurS: purS (Ach5_17630); phosphoribosylformylglycinamidine synthase subunit PurQ / glutaminase: purQ; phosphoribosylformylglycinamidine synthase subunit PurL: purL (Ach5_17690).
* 2-(Formamido)-N1-(5'-phosphoribosyl)acetamidine <=> Aminoimidazole ribotide. ATP + 2-(Formamido)-N1-(5'-phosphoribosyl)acetamidine <=> ADP + Orthophosphate + Aminoimidazole ribotide (R04208, EC 6.3.3.1). Catalysed by phosphoribosylformylglycinamidine cyclo-ligase: garS (Ach5_10540).
* Aminoimidazole ribotide <=> 5-Carboxyamino-1-(5-phospho-D-ribosyl)imidazole. ATP + Aminoimidazole ribotide + HCO3- <=> ADP + Orthophosphate + 5-Carboxyamino-1-(5-phospho-D-ribosyl)imidazole (R07404, EC 6.3.4.18). Catalysed by 5-(carboxyamino)imidazole ribonucleotide synthase: purK (Ach5_35470).
* 5-Carboxyamino-1-(5-phospho-D-ribosyl)imidazole <=> 1-(5-Phospho-D-ribosyl)-5-amino-4-imidazolecarboxylate (R07405, EC 5.4.99.18). Catalysed by 5-(carboxyamino)imidazole ribonucleotide mutase: purE (Ach5_35460).
* 1-(5-Phospho-D-ribosyl)-5-amino-4-imidazolecarboxylate <=> 1-(5'-Phosphoribosyl)-5-amino-4-(N-succinocarboxamide)-imidazole. ATP + 1-(5-Phospho-D-ribosyl)-5-amino-4-imidazolecarboxylate + L-Aspartate <=> ADP + Orthophosphate + 1-(5'-Phosphoribosyl)-5-amino-4-(N-succinocarboxamide)-imidazole (R04591, EC 6.3.2.6). Catalysed by phosphoribosylaminoimidazole-succinocarboxamide synthase: purC (Ach5_17620), purC (Ach5_24350).
* 1-(5'-Phosphoribosyl)-5-amino-4-(N-succinocarboxamide)-imidazole <=> 1-(5'-Phosphoribosyl)-5-amino-4-imidazolecarboxamide. 1-(5'-Phosphoribosyl)-5-amino-4-(N-succinocarboxamide)-imidazole <=> Fumarate + 1-(5'-Phosphoribosyl)-5-amino-4-imidazolecarboxamide (R04559, EC 4.3.2.2). Catalysed by adenylosuccinate lyase: purB (Ach5_17600).
* 1-(5'-Phosphoribosyl)-5-amino-4-imidazolecarboxamide <=> 1-(5'-Phosphoribosyl)-5-formamido-4-imidazolecarboxamide. 10-Formyltetrahydrofolate + 1-(5'-Phosphoribosyl)-5-amino-4-imidazolecarboxamide <=> Tetrahydrofolate + 1-(5'-Phosphoribosyl)-5-formamido-4-imidazolecarboxamide (R04560, EC 2.1.2.3). Catalysed by phosphoribosylaminoimidazolecarboxamide formyltransferase / IMP cyclohydrolase: purH.
* (2S,3S)-3-Hydroxy-2-methylbutanoyl-CoA <=> 2-Methylacetoacetyl-CoA. (2S,3S)-3-Hydroxy-2-methylbutanoyl-CoA + NAD+ <=> 2-Methylacetoacetyl-CoA + NADH + H+ (R04203, EC 1.1.1.35). Catalysed by 3-hydroxyacyl-CoA dehydrogenase / enoyl-CoA hydratase / 3-hydroxybutyryl-CoA epimerase: fadB.
* (2S,3S)-3-Hydroxy-2-methylbutanoyl-CoA <=> 2-Methylbut-2-enoyl-CoA. (2S,3S)-3-Hydroxy-2-methylbutanoyl-CoA <=> 2-Methylbut-2-enoyl-CoA + H2O (R04204, EC 4.2.1.17). Catalysed by enoyl-CoA hydratase: fadB; 3-hydroxyacyl-CoA dehydrogenase / enoyl-CoA hydratase / 3-hydroxybutyryl-CoA epimerase: fadB.
* 2-Octaprenyl-6-methoxy-1,4-benzoquinone <=> 2-Octaprenyl-3-methyl-6-methoxy-1,4-benzoquinone. 2-Octaprenyl-6-methoxy-1,4-benzoquinone + S-Adenosyl-L-methionine <=> 2-Octaprenyl-3-methyl-6-methoxy-1,4-benzoquinone + S-Adenosyl-L-homocysteine (R04990). Catalysed by demethylmenaquinone methyltransferase / 2-methoxy-6-polyprenyl-1,4-benzoquinol methylase: ubiE.
* 2-Octaprenyl-3-methyl-5-hydroxy-6-methoxy-1,4-benzoquinone <=> Ubiquinone-8. 2-Octaprenyl-3-methyl-5-hydroxy-6-methoxy-1,4-benzoquinone + S-Adenosyl-L-methionine <=> Ubiquinone-8 + S-Adenosyl-L-homocysteine (R05614, EC 2.1.1.64). Catalysed by 2-polyprenyl-6-hydroxyphenyl methylase / 3-demethylubiquinone-9 3-methyltransferase: ubiG.
* meso-2,3-Butanediol <=> (S)-Acetoin. meso-2,3-Butanediol + NAD+ <=> (S)-Acetoin + NADH + H+ (R10504, EC 1.1.1.-). Catalysed by (R,R)-butanediol dehydrogenase / meso-butanediol dehydrogenase / diacetyl reductase: Ach5_29300.
* meso-2,3-Butanediol <=> (R)-Acetoin. meso-2,3-Butanediol + NAD+ <=> (R)-Acetoin + NADH + H+ (R10505, EC 1.1.1.-). Catalysed by meso-butanediol dehydrogenase / (S,S)-butanediol dehydrogenase / diacetyl reductase: Ach5_46590.
* Very-long-chain acyl-CoA <=> Very-long-chain alpha-carboxyacyl-CoA. ATP + Very-long-chain acyl-CoA + HCO3- <=> ADP + Orthophosphate + Very-long-chain alpha-carboxyacyl-CoA (R13256, EC 6.4.1.-). Catalysed by acetyl-CoA/propionyl-CoA/long-chain acyl-CoA carboxylase, biotin carboxylase, biotin carboxyl carrier protein: Ach5_36930.
* UDP-glucose <=> D-Glucose 1-phosphate. UTP + D-Glucose 1-phosphate <=> Diphosphate + UDP-glucose (R00289, EC 2.7.7.9). Catalysed by UTP--glucose-1-phosphate uridylyltransferase: galU (Ach5_35690), exoN (Ach5_38300).
* D-Fructose <=> D-Fructose 6-phosphate. ATP + D-Fructose <=> ADP + D-Fructose 6-phosphate (R00760, EC 2.7.1.4). Catalysed by fructokinase: scrK (Ach5_03730).
* Sucrose <=> D-Fructose. Sucrose + H2O <=> D-Fructose + D-Glucose (R00801, EC 3.2.1.20, 3.2.1.26). Catalysed by alpha-glucosidase: aglA (Ach5_05180), aglA (Ach5_21710); beta-fructofuranosidase: cscA (Ach5_08620), Ach5_48450.
* (S)-3-Methyl-2-oxopentanoic acid + Enzyme N6-(lipoyl)lysine <=> [Dihydrolipoyllysine-residue (2-methylpropanoyl)transferase] S-(2-methylbutanoyl)dihydrolipoyllysine + CO2 (R04225, EC 1.2.4.4). Catalysed by 2-oxoisovalerate dehydrogenase E1 component subunit alpha: bkdA1 (Ach5_33320); 2-oxoisovalerate dehydrogenase E1 component subunit beta: bkdA2 (Ach5_33310).
* Prephytoene diphosphate <=> all-trans-Phytoene + Diphosphate (R07270, EC 2.5.1.32). Catalysed by 15-cis-phytoene synthase: crtB.
* Enzyme N6-(dihydrolipoyl)lysine + NAD+ <=> Enzyme N6-(lipoyl)lysine + NADH + H+ (R07618, EC 1.8.1.4). Catalysed by dihydrolipoyl dehydrogenase: lpdA.

## Other genes on the map
* ppdK (Ach5_07220): pyruvate,orthophosphate dikinase [K01006; EC 2.7.9.1]
* plsX (Ach5_10920): fatty acid/phospholipid synthesis protein [K03621; EC 2.3.1.274]

## Modules complete in this genome
* Valine/isoleucine biosynthesis, pyruvate => valine / 2-oxobutanoate => isoleucine (M00019)
* Cysteine biosynthesis, serine => cysteine (M00021)
* Shikimate pathway, phosphoenolpyruvate + erythrose-4P => chorismate (M00022)
* Tryptophan biosynthesis, chorismate => tryptophan (M00023)
* Histidine biosynthesis, PRPP => histidine (M00026)
* Glyoxylate cycle (M00012)
* Threonine biosynthesis, aspartate => homoserine => threonine (M00018)
* Leucine biosynthesis, 2-oxoisovalerate => 2-oxoisocaproate (M00432)
* dTDP-L-Rha biosynthesis, Glc-1P => dTDP-L-Rha (M00793)
